AGORA2 Salmonella enterica subsp enterica serovar Agona str SL483: O-glycan degradation
Organism: Salmonella enterica subsp enterica serovar Agona str SL483
5 reactions and 4 genes.

- CMP-N-acetyl-beta-neuraminate(2-) + ganglioside GM1 ⇌ CMP + GD1b + H+ in the cytosol. GD1b synthase, encoded by SEAG_RS02415 or WP_000348074.1.
- N-Acetyl-D-galactosaminyl-1,4-beta-N-acetylneuraminyl-2,3-alpha-D- galactosyl-1,4-beta-D-glucosylceramide + CMP-N-acetyl-beta-neuraminate(2-) ⇌ CMP + GD2 + H+ in the cytosol. GD2 synthase, encoded by WP_000348074.1 or SEAG_RS02415.
- CMP-N-acetyl-beta-neuraminate(2-) + GT1a ⇌ CMP + GQ1 + H+ in the cytosol. GQ1 synthase, encoded by SEAG_RS02415 or WP_000348074.1.
- CMP-N-acetyl-beta-neuraminate(2-) + N-acetylneuraminosyl-D-galactosyl-N-acetyl-D-galactosaminyl-(N-acetylneuraminosyl)-D-galactosyl-D-glucosylceramide dianion ⇌ CMP + GT1b + H+ in the cytosol. GT1b synthase, encoded by WP_000348074.1 or SEAG_RS02415.
- GT1b + H2O → N-acetylneuraminate + GD1b in the cytosol. Sialidase, Cytosol (Neu2), encoded by SEAG_RS19115 or WP_000871527.1.

Genes: SEAG_RS02415, WP_000348074.1, SEAG_RS19115, WP_000871527.1